Path2Models BMID000000142413: Aminoacyl-tRNA biosynthesis
Organism: Corynebacterium pseudotuberculosis CIP 52.97
22 reactions and 25 genes.
The model assigns no subsystems; reactions are grouped by the KEGG pathway of their KEGG reaction, so a group may be only a fragment of its pathway. Arrows are two-way because the pipeline did not curate directions.

1. 10-Formyltetrahydrofolate:L-methionyl-tRNA N-formyltransferase, EC 2.1.2.9
   (6S)-5,6,7,8-tetrahydrofolate + N-formylmethionyl-tRNA(fMet) <=> 10-formyltetrahydrofolate(2-) + Met-tRNA(Met)  (intracellular)
   Genes: CpCIP5297_1137

2. L-Methionine:tRNAMet ligase (AMP-forming), EC 6.1.1.10
   H(+) + diphosphate(3-) + AMP + Met-tRNA(Met) <=> ATP + L-methionine zwitterion + tRNA(Met)  (intracellular)
   Genes: CpCIP5297_0694

3. L-Cysteine:tRNA(Cys) ligase (AMP-forming), EC 6.1.1.16
   H(+) + ATP + L-cysteine zwitterion + tRNA(Cys) <=> diphosphate(3-) + AMP + L-cysteinyl-tRNA(Cys)  (intracellular)
   Genes: CpCIP5297_1776

4. L-glutamate:tRNA(Glu) ligase (AMP-forming), EC 6.1.1.17, 6.1.1.24
   ATP + L-glutamate + tRNA(Glu) <=> diphosphate(3-) + AMP + L-glutamyl-tRNA(Glu)  (intracellular)
   Genes: CpCIP5297_0146 or CpCIP5297_0922

5. Glu-tRNA(Gln):L-glutamine amido-ligase(ADP-forming), EC 6.3.5.7
   H2O + ATP + L-glutamine zwitterion + L-glutamyl-tRNA(Glu) <=> 2 H(+) + ADP + L-glutamate + Gln-tRNA(Gln) + phosphate  (intracellular)
   Genes: CpCIP5297_0888 or CpCIP5297_0889 or CpCIP5297_0898

6. Asp-tRNA(Asn):L-glutamine amido-ligase (ADP-forming), EC 6.3.5.6
   H2O + ATP + L-glutamine zwitterion + L-aspartyl-tRNA(Asn) <=> 2 H(+) + ADP + L-glutamate + Asn-tRNA(Asn) + phosphate  (intracellular)
   Genes: CpCIP5297_0888 or CpCIP5297_0889 or CpCIP5297_0898

7. L-Isoleucine:tRNA(Ile) ligase (AMP-forming), EC 6.1.1.5
   H(+) + diphosphate(3-) + AMP + L-isoleucyl-tRNA(Ile) <=> L-isoleucine zwitterion + ATP + tRNA(Ile)  (intracellular)
   Genes: CpCIP5297_1407

8. L-Histidine:tRNA(His) ligase (AMP-forming), EC 6.1.1.21
   H(+) + diphosphate(3-) + AMP + L-histidyl-tRNA(His) <=> L-histidine zwitterion + ATP + tRNA(His)  (intracellular)
   Genes: CpCIP5297_1182

9. L-Phenylalanine:tRNA(Ala) ligase (AMP-forming), EC 6.1.1.20
   H(+) + diphosphate(3-) + AMP + L-phenylalanyl-tRNA(Phe) <=> ATP + tRNA(Phe) + L-phenylalanine  (intracellular)
   Genes: CpCIP5297_0967 or CpCIP5297_0968

10. L-Arginine:tRNA(Arg) ligase (AMP-forming), EC 6.1.1.19
   2 H(+) + diphosphate(3-) + AMP + Arg-tRNA(Arg) <=> ATP + L-argininium(1+) + tRNA(Arg)  (intracellular)
   Genes: CpCIP5297_0847

11. glycine:tRNA(Gly) ligase (AMP-forming), EC 6.1.1.14
   H(+) + diphosphate(3-) + AMP + glycyl-tRNA(Gly) <=> glycine + ATP + tRNA(Gly)  (intracellular)
   Genes: CpCIP5297_1527

12. L-Aspartate:tRNA(Asp) ligase (AMP-forming), EC 6.1.1.12, 6.1.1.23
   ATP + L-aspartate(1-) + tRNA(Asp) <=> diphosphate(3-) + AMP + L-aspartyl-tRNA(Asn)  (intracellular)
   Genes: CpCIP5297_1170

13. L-Serine:tRNA(Ser) ligase (AMP-forming), EC 6.1.1.11
   H(+) + diphosphate(3-) + AMP + L-seryl-tRNA(Ser) <=> ATP + L-serine + tRNA(Ser)  (intracellular)
   Genes: CpCIP5297_2002

14. L-serine:tRNASec ligase (AMP-forming), EC 6.1.1.11
   H(+) + ATP + L-serine + tRNA(Sec) <=> diphosphate(3-) + AMP + L-seryl-tRNA(Sec)  (intracellular)
   Genes: CpCIP5297_2002

15. L-Valine:tRNAVal ligase (AMP-forming), EC 6.1.1.9
   H(+) + diphosphate(3-) + AMP + L-valyl-tRNA(Val) <=> L-valine zwitterion + ATP + tRNA(Val)  (intracellular)
   Genes: CpCIP5297_1606

16. L-Alanine:tRNA(Ala) ligase (AMP-forming), EC 6.1.1.7
   H(+) + diphosphate(3-) + AMP + Ala-tRNA(Ala) <=> ATP + L-alanine zwitterion + tRNA(Ala)  (intracellular)
   Genes: CpCIP5297_1167

17. L-Lysine:tRNALys ligase (AMP-forming), EC 6.1.1.6
   H(+) + ATP + L-lysinium(1+) + MNXM95609 <=> diphosphate(3-) + AMP + L-lysyl-tRNA(Lys)  (intracellular)
   Genes: CpCIP5297_1796 or CpCIP5297_1954

18. L-Leucine:tRNA(Leu) ligase (AMP-forming), EC 6.1.1.4
   H(+) + diphosphate(3-) + AMP + Leu-tRNA(Leu) <=> L-leucine zwitterion + ATP + tRNA(Leu)  (intracellular)
   Genes: CpCIP5297_2077

19. L-Threonine:tRNA(Thr) ligase (AMP-forming), EC 6.1.1.3
   H(+) + diphosphate(3-) + AMP + L-threonyl-tRNA(Thr) <=> L-threonine zwitterion + ATP + tRNA(Thr)  (intracellular)
   Genes: CpCIP5297_1207

20. L-Tryptophan -tRNA(Trp) ligase (AMP-forming), EC 6.1.1.2
   H(+) + diphosphate(3-) + AMP + L-tryptophyl-tRNA(Trp) <=> ATP + tRNA(Trp) + L-tryptophan zwitterion  (intracellular)
   Genes: CpCIP5297_0474

21. L-Tyrosine:tRNA(Tyr) ligase (AMP-forming), EC 6.1.1.1
   H(+) + diphosphate(3-) + AMP + L-tyrosyl-tRNA(Tyr) <=> ATP + L-tyrosine zwitterion + tRNA(Tyr)  (intracellular)
   Genes: CpCIP5297_0978

22. L-proline:tRNA(Pro) ligase (AMP-forming), EC 6.1.1.15
   H(+) + diphosphate(3-) + AMP + L-prolyl-tRNA(Pro) <=> L-proline + ATP + tRNA(Pro)  (intracellular)
   Genes: CpCIP5297_1305

Genes: CpCIP5297_1137, CpCIP5297_0146, CpCIP5297_0922, CpCIP5297_1407, CpCIP5297_1182, CpCIP5297_0967, CpCIP5297_0968, CpCIP5297_0847, CpCIP5297_1776, CpCIP5297_1527, CpCIP5297_1170, CpCIP5297_2002, CpCIP5297_0694, CpCIP5297_1606, CpCIP5297_1167, CpCIP5297_1796, CpCIP5297_1954, CpCIP5297_2077, CpCIP5297_1207, CpCIP5297_0474, CpCIP5297_0978, CpCIP5297_1305, CpCIP5297_0888, CpCIP5297_0889, CpCIP5297_0898